Path2Models BMID000000140475: Terpenoid backbone biosynthesis
Organism: Streptococcus pneumoniae (strain P1031)
18 reactions and 16 genes.
The model assigns no subsystems; reactions are grouped by the KEGG pathway of their KEGG reaction, so a group may be only a fragment of its pathway. Arrows are two-way because the pipeline did not curate directions.

reaction | equation | compartment | EC | gene rule | PMID
acetyl-CoA:acetoacetyl-CoA C-acetyltransferase (thioester-hydrolysing, carboxymethyl-forming) | H(+) + CoA + (3S)-3-hydroxy-3-methylglutaryl-CoA(5-) <-> acetoacetyl-CoA(4-) + H2O + acetyl-CoA(4-) | intracellular | 2.3.3.10, 4.1.3.5 | SPP_1744 | -
Isopentenyl-diphosphate delta3-delta2-isomerase | Dimethylallyl diphosphate <-> Isopentenyl diphosphate | intracellular | 5.3.3.2 | SPP_0422 or MetaCyc_GHE7_415_MONOMER | -
ATP:(R)-5-diphosphomevalonate carboxy-lyase (adding ATP; isopentenyl-diphosphate-forming) | H(+) + CO(2) + ADP + Isopentenyl diphosphate + phosphate <-> ATP + (R)-Mevalonate-5-diphosphate | intracellular | 4.1.1.33 | SPP_0420 or MetaCyc_GHE7_413_MONOMER | -
ATP:(R)-5-phosphomevalonate phosphotransferase | (R)-Mevalonate-5-diphosphate + ADP <-> H(+) + ATP + (R)-5-phosphonatomevalonate(3-) | intracellular | 2.7.4.2 | SPP_0421 or MetaCyc_GHE7_414_MONOMER | -
ATP:(R)-mevalonate 5-phosphotransferase | H(+) + (R)-5-phosphonatomevalonate(3-) + ADP <-> ATP + (R)-mevalonate | intracellular | 2.7.1.36 | SPP_0419 or MetaCyc_GHE7_412_MONOMER | -
(R)-Mevalonate:NADP+ oxidoreductase (CoA acylating) | 2 H(+) + (3S)-3-hydroxy-3-methylglutaryl-CoA(5-) + 2 NADPH <-> CoA + (R)-mevalonate + 2 NADP(+) | intracellular | 1.1.1.34 | - | -
isopentenyl-diphosphate:NAD(P)+ oxidoreductase | H2O + NADP(+) + Isopentenyl diphosphate <-> H(+) + NADPH + 1-hydroxy-2-methyl-2-(E)-butenyl 4-diphosphate | intracellular | 1.17.1.2 | - | -
dimethyallyl diphosphate:NADP+ oxidoreductase | Dimethylallyl diphosphate + H2O + NADP(+) <-> H(+) + NADPH + 1-hydroxy-2-methyl-2-(E)-butenyl 4-diphosphate | intracellular | 1.17.1.2 | - | -
(E)-4-hydroxy-3-methylbut-2-en-1-yl-diphosphate:oxidized ferredoxin oxidoreductase (hydrating) | H(+) + 2-C-methyl-D-erythritol 2,4-cyclic diphosphate(2-) + 2 reduced ferredoxin <-> 2 oxidized ferredoxin + H2O + 1-hydroxy-2-methyl-2-(E)-butenyl 4-diphosphate | intracellular | 1.17.7.1 | - | -
1-Deoxy-D-xylulose-5-phosphate isomeroreductase | H(+) + NADPH + 1-deoxy-D-xylulose 5-phosphate(2-) <-> 2-C-methyl-D-erythritol 4-phosphate(2-) + NADP(+) | intracellular | 1.1.1.267 | - | -
CTP: 2-C-Methyl-D-erythritol 4-phosphate cytidylyltransferase | H(+) + diphosphate(3-) + 4-CDP-2-C-methyl-D-erythritol(2-) <-> H(+) + 2-C-methyl-D-erythritol 4-phosphate(2-) + CTP(3-) | intracellular | 2.7.7.60 | SPP_1309 or MetaCyc_GHE7_1284_MONOMER | -
GPPSYN-RXN | Dimethylallyl diphosphate + Isopentenyl diphosphate <-> Geranyl diphosphate + diphosphate(3-) | intracellular | 2.5.1.1, 2.5.1.10, 2.5.1.29 | SPP_1246 or MetaCyc_GHE7_1223_MONOMER | -
Geranyl-diphosphate:isopentenyl-diphosphate geranyltrans-transferase | Geranyl diphosphate + Isopentenyl diphosphate <-> diphosphate(3-) + Farnesyl diphosphate | intracellular | 2.5.1.1, 2.5.1.10, 2.5.1.29 | SPP_1246 or MetaCyc_GHE7_1223_MONOMER | -
(2E,6E)-farnesyl-diphosphate:isopentenyl-diphosphate cistransferase (adding 8 isopentenyl units) | Farnesyl diphosphate + 8 Isopentenyl diphosphate <-> 8 diphosphate(3-) + Undecaprenyl diphosphate | intracellular | 2.5.1.31 | SPP_0311 or MetaCyc_GHE7_303_MONOMER | -
trans,trans-Farnesyl-diphosphate:isopentenyl-diphosphate farnesyltranstransferase | Farnesyl diphosphate + Isopentenyl diphosphate <-> diphosphate(3-) + Geranylgeranyl diphosphate | intracellular | 2.5.1.29 | SPP_1246 | -
ATP:4-(Cytidine 5'-diphospho)-2-C-methyl-D-erythritol 2-phosphotransferase | H(+) + 4-CDP-2-C-methyl-D-erythritol 2-phosphate + ADP <-> 4-CDP-2-C-methyl-D-erythritol(2-) + ATP | intracellular | 2.7.1.148 | - | -
2-Phospho-4-(cytidine 5'-diphospho)-2-C-methyl-D-erythritol CMP-lyase (cyclizing) | 4-CDP-2-C-methyl-D-erythritol 2-phosphate <-> 2-C-methyl-D-erythritol 2,4-cyclic diphosphate(2-) + CMP | intracellular | 4.6.1.12 | MetaCyc_GHE7_1284_MONOMER | -
1-Deoxy-D-xylulose-5-phosphate pyruvate-lyase (carboxylating) | H(+) + pyruvate + D-glyceraldehyde 3-phosphate <-> CO(2) + 1-deoxy-D-xylulose 5-phosphate(2-) | intracellular | 2.2.1.7 | MetaCyc_GHE7_2140_MONOMER | -